One subsystem of filtered-Reactions.tbl (DriesClose/Validation-PaRMMoSaHN), a genome-scale metabolic model of an organism or community that the file does not name: 7 reactions and 7 genes.

- H+ + H2CO3 ⇌ H2O + CO2 in the cytosol. carbonate hydro-lyase (carbon-dioxide-forming) (EC 4.2.1.1), no gene assigned.
- 2 Acetyl-CoA ⇌ CoA + Acetoacetyl-CoA in the cytosol. Acetyl-CoA:acetyl-CoA C-acetyltransferase (EC 2.3.1.16, 2.3.1.9), encoded by MAHDIM_08525 or MAHDIM_10125.
- Acetyl-CoA + Butyryl-CoA ⇌ CoA + 3-Oxohexanoyl-CoA in the cytosol. butanoyl-CoA:acetyl-CoA C-butanoyltransferase (EC 2.3.1.9, 2.3.1.16), encoded by MAHDIM_08525 or MAHDIM_10125.
- Acetyl-CoA + carboxybiotin → Malonyl-CoA + BIOT in the cytosol. Acetyl-CoA carbon-dioxide ligase (EC 2.1.3.15), encoded by MAHDIM_04645 and MAHDIM_04650.
- H+ + NADPH + Succinyl-CoA ⇌ NADP + CoA + 4-Oxobutanoate in the cytosol. succinate-semialdehyde:NADP+ oxidoreductase (CoA-acylating) (EC 1.2.1.76), encoded by MAHDIM_12250.
- ATP + H2CO3 + Holo-[carboxylase] → Phosphate + H+ + ADP + Carboxybiotin-carboxyl-carrier protein in the cytosol. biotin-carboxyl-carrier-protein:carbon-dioxide ligase (ADP-forming) (EC 6.3.4.14), encoded by MAHDIM_03765 or MAHDIM_04640.
- Acetyl-CoA + Carboxybiotin-carboxyl-carrier protein → Malonyl-CoA + Holo-[carboxylase] in the cytosol. Acetyl-CoA:carbon-dioxide ligase (ADP-forming) (EC 2.1.3.15), encoded by MAHDIM_04645 and MAHDIM_04650.

Genes: MAHDIM_08525, MAHDIM_10125, MAHDIM_04645, MAHDIM_04650, MAHDIM_03765, MAHDIM_04640, MAHDIM_12250

Subsystem: 3-hydroxypropanoate/4-hydroxybutanate cycle